550.0 (lanl/friendlyNets): Glycolysis / Gluconeogenesis
Organism: Enterobacter cloacae
21 reactions and 43 genes.
The model file names no subsystems; reactions are grouped by the subsystem or pathway that their identifiers have in BiGG, VMH, KEGG or MetaCyc, so a group may be only a fragment of its pathway.

1. ATP:oxaloacetate carboxy-lyase (transphosphorylating;phosphoenolpyruvate-forming) (rxn00247_c0), EC 4.1.1.49
   ATP + Oxaloacetate → CO2 + Phosphoenolpyruvate + ADP  (cytosol)
   Genes: UYT30014.1

2. 2-phospho-D-glycerate hydro-lyase (phosphoenolpyruvate-forming) (rxn00459_c0), EC 4.2.1.11
   2-Phospho-D-glycerate ⇌ H2O + Phosphoenolpyruvate  (cytosol)
   Genes: UYT30607.1

3. Salicin 6-phosphate glucohydrolase (rxn03482_c0), EC 3.2.1.86
   H2O + Salicin-6P → beta-D-Glucose 6-phosphate + Saligenin  (cytosol)
   Genes: UYT26660.1 or UYT29666.1 or UYT26875.1 or UYT30518.1 or UYT30679.1 or UYT28348.1

4. beta-D-Glucose 6-phosphate ketol-isomerase (rxn02380_c0), EC 5.3.1.9
   beta-D-Glucose 6-phosphate ⇌ D-fructose-6-phosphate  (cytosol)
   Genes: UYT29474.1

5. D-Glyceraldehyde-3-phosphate:NAD+ oxidoreductase(phosphorylating) (rxn00781_c0), EC 1.2.1.12, 1.2.1.59
   NAD + Phosphate + Glyceraldehyde3-phosphate ⇌ 1,3-Bisphospho-D-glycerate + NADH + H+  (cytosol)
   Genes: UYT27931.1 or UYT27605.1 or UYT27190.1

6. ATP:3-phospho-D-glycerate 1-phosphotransferase (rxn01100_c0), EC 2.7.2.3
   ATP + 3-Phosphoglycerate ⇌ ADP + 1,3-Bisphospho-D-glycerate  (cytosol)
   Genes: UYT30501.1

7. (S)-Lactate:NAD+ oxidoreductase (rxn00499_c0), EC 1.1.1.27
   NAD + L-Lactate ⇌ NADH + Pyruvate + H+  (cytosol)
   Genes: UYT29568.1

8. ATP:pyruvate 2-O-phosphotransferase (rxn00148_c0), EC 2.7.1.40
   ATP + Pyruvate → ADP + Phosphoenolpyruvate + H+  (cytosol)
   Genes: UYT27120.1 or UYT27840.1

9. pyruvate:thiamin diphosphate acetaldehydetransferase (decarboxylating) (rxn00011_c0), EC 1.2.4.1, 2.2.1.6, 4.1.1.1
   Pyruvate + TPP + H+ → CO2 + 2-Hydroxyethyl-ThPP  (cytosol)
   Genes: UYT28558.1 or ((UYT29842.1 or UYT29675.1 or UYT29068.1) and (UYT29069.1 or UYT29841.1 or UYT29676.1)) or UYT26719.1 or UYT29032.1

10. 2-(alpha-Hydroxyethyl)thiamine diphosphate:lipoamide (rxn02342_c0), EC 1.2.4.1
   Lipoamide + 2-Hydroxyethyl-ThPP ⇌ TPP + S-Acetyldihydrolipoamide  (cytosol)
   Genes: UYT29032.1

11. rxn00544 (rxn00544_c0), EC 4.1.1.1
   Acetaldehyde + TPP ⇌ 2-Hydroxyethyl-ThPP  (cytosol)
   Genes: UYT26719.1

12. acetyl-CoA:enzyme N6-(dihydrolipoyl)lysine S-acetyltransferase (rxn01871_c0), EC 2.3.1.12
   Acetyl-CoA + Dihydrolipoamide ⇌ CoA + S-Acetyldihydrolipoamide  (cytosol)
   Genes: UYT29031.1

13. D-glyceraldehyde-3-phosphate aldose-ketose-isomerase (rxn00747_c0), EC 5.3.1.1
   Glyceraldehyde3-phosphate ⇌ Glycerone-phosphate  (cytosol)
   Genes: UYT29801.1

14. Arbutin 6-phosphate glucohydrolase (rxn03481_c0), EC 3.2.1.86
   H2O + Arbutin-6P → Quinol + beta-D-Glucose 6-phosphate  (cytosol)
   Genes: UYT26660.1 or UYT29666.1 or UYT26875.1 or UYT30518.1 or UYT30679.1 or UYT28348.1

15. 2-Phospho-D-glycerate 2,3-phosphomutase (rxn01106_c0), EC 5.4.2.1, 5.4.2.11, 5.4.2.12
   2-Phospho-D-glycerate ⇌ 3-Phosphoglycerate  (cytosol)
   Genes: UYT29131.1 or UYT28417.1 or UYT29576.1

16. Ethanol:NAD+ oxidoreductase (rxn00543_c0), EC 1.1.1.1, 1.1.1.71
   Ethanol + NAD ⇌ NADH + H+ + Acetaldehyde  (cytosol)
   Genes: UYT29698.1 or UYT31023.1 or UYT27268.1 or UYT27445.1 or UYT30155.1

17. Acetaldehyde:NAD+ oxidoreductase (rxn00506_c0), EC 1.2.1.3, 1.2.1.5
   H2O + NAD + Acetaldehyde → NADH + Acetate + 2 H+  (cytosol)
   Genes: UYT29555.1 or UYT29202.1

18. Acetate:CoA ligase (AMP-forming) (rxn00175_c0), EC 6.2.1.1
   ATP + CoA + Acetate → PPi + AMP + Acetyl-CoA + H+  (cytosol)
   Genes: UYT29393.1

19. Acetaldehyde:NADP+ oxidoreductase (rxn00507_c0), EC 1.2.1.3, 1.2.1.4, 1.2.1.5
   H2O + NADP + Acetaldehyde ⇌ NADPH + Acetate + 2 H+  (cytosol)
   Genes: UYT28754.1 or UYT31095.1 or UYT30423.1

20. alpha-D-Glucose 1-phosphate 1,6-phosphomutase (rxn00704_c0), EC 5.4.2.2, 5.4.2.5
   Glucose-1-phosphate ⇌ D-glucose-6-phosphate  (cytosol)
   Genes: UYT28454.1

21. D-glucose 1-epimerase (rxn01171_c0), EC 5.1.3.3
   D-Glucose ⇌ beta-D-Glucose  (cytosol)
   Genes: UYT28416.1